Lactobacillus johnsonii strain UMNLJ22 (Tjmoutinho/Lactobacillus): Purine metabolism
Organism: Lactobacillus johnsonii
35 reactions and 26 genes.
The model file names no subsystems; reactions are grouped by the subsystem or pathway that their identifiers have in BiGG, VMH, KEGG or MetaCyc, so a group may be only a fragment of its pathway.

- H2O + ATP → ADP + Phosphate + H+ in the cytosol. ATP phosphohydrolase (protein-secreting) (EC 3.6.1.15, 3.6.1.3, 3.6.1.5), encoded by 33959_._306_._peg_._189.
- H2O + Guanosine 3',5'-bis(diphosphate) → PPi + GDP in the cytosol. guanosine-3',5'-bis(diphosphate) 3'-diphosphohydrolase (EC 3.1.7.2), encoded by 33959_._306_._peg_._1291.
- ATP + AMP + H+ ⇌ 2 ADP in the cytosol. ATP:AMP phosphotransferase (EC 2.7.4.3), encoded by 33959_._306_._peg_._818.
- GTP + trdrd → H2O + dGTP + trdox in the cytosol. 2'-Deoxyguanosine 5'-triphosphate:oxydized-thioredoxin 2'-oxidoreductase (EC 1.17.4.2), encoded by 33959_._306_._peg_._616.
- ATP + Deoxyguanosine ⇌ ADP + H+ + dGMP in the cytosol. ATP:deoxyguanosine 5'-phosphotransferase (EC 2.7.1.113), encoded by ((33959_._306_._peg_._379 or 33959_._306_._peg_._380) and (33959_._306_._peg_._379 or 33959_._306_._peg_._380)) or (33959_._306_._peg_._379 or 33959_._306_._peg_._380).
- ATP + H+ + dGMP ⇌ ADP + dGDP in the cytosol. ATP:(d)GMP phosphotransferase (EC 2.7.4.12, 2.7.4.8), encoded by 33959_._306_._peg_._1187 or 33959_._306_._peg_._1187.
- H2O + Adenosine ⇌ D-Ribose + Adenine in the cytosol. Adenosine ribohydrolase (EC 3.2.2.1, 3.2.2.7, 3.2.2.8), encoded by 33959_._306_._peg_._1555.
- H2O + Xanthosine ⇌ D-Ribose + XAN in the cytosol. Xanthosine ribohydrolase (EC 3.2.2.1, 3.2.2.8), encoded by 33959_._306_._peg_._1555.
- H2O + Inosine ⇌ D-Ribose + HYXN in the cytosol. Inosine ribohydrolase (EC 3.2.2.1, 3.2.2.2, 3.2.2.8), encoded by 33959_._306_._peg_._1555.
- H2O + Guanosine ⇌ D-Ribose + Guanine in the cytosol. Guanosine ribohydrolase (EC 3.2.2.1, 3.2.2.8), encoded by 33959_._306_._peg_._1555.
- PRPP + Guanine → PPi + H+ + GMP in the cytosol. GMP:diphosphate 5-phospho-alpha-D-ribosyltransferase (EC 2.4.2.22, 2.4.2.7, 2.4.2.8), encoded by 33959_._306_._peg_._1006 or 33959_._306_._peg_._1109.
- NADPH + 2 H+ + GMP → NADP + NH3 + IMP in the cytosol. inosine-5'-phosphate:NADP+ oxidoreductase (aminating) (EC 1.6.6.8, 1.7.1.7), encoded by 33959_._306_._peg_._904.
- GTP + L-Aspartate + IMP → Phosphate + GDP + 2 H+ + Adenylosuccinate in the cytosol. IMP:L-aspartate ligase (GDP-forming) (EC 6.3.4.4), encoded by 33959_._306_._peg_._905.
- Adenylosuccinate ⇌ AMP + Fumarate in the cytosol. N6-(1,2-dicarboxyethyl)AMP AMP-lyase (fumarate-forming) (EC 4.3.2.2), encoded by 33959_._306_._peg_._906 or 33959_._306_._peg_._906.
- SAICAR ⇌ H+ + Fumarate + AICAR in the cytosol. 1-(5'-Phosphoribosyl)-5-amino-4-(N-succinocarboxamide)-imidazole AMP-lyase (EC 4.3.2.2), encoded by 33959_._306_._peg_._906 or 33959_._306_._peg_._906.
- H2O + NAD + IMP ⇌ NADH + H+ + XMP in the cytosol. IMP:NAD+ oxidoreductase (EC 1.1.1.205), encoded by 33959_._306_._peg_._508.
- ATP + H+ + GMP ⇌ ADP + GDP in the cytosol. ATP:GMP phosphotransferase (EC 2.7.4.8), encoded by 33959_._306_._peg_._1187 or 33959_._306_._peg_._1187.
- H2O + H+ + Guanine ⇌ NH3 + XAN in the cytosol. Guanine aminohydrolase (EC 3.5.4.3), encoded by 33959_._306_._peg_._1923 or 33959_._306_._peg_._1924.
- PRPP + XAN → PPi + H+ + XMP in the cytosol. XMP:pyrophosphate phosphoribosyltransferase (EC 2.4.2.22, 2.4.2.8), encoded by (33959_._306_._peg_._1006 or 33959_._306_._peg_._1109) or 33959_._306_._peg_._726.
- PRPP + HYXN → PPi + H+ + IMP in the cytosol. IMP:diphosphate phospho-D-ribosyltransferase (EC 2.4.2.8), encoded by 33959_._306_._peg_._1006 or 33959_._306_._peg_._1109.
- PRPP + Adenine → PPi + AMP + H+ in the cytosol. AMP:diphosphate phospho-D-ribosyltransferase (EC 2.4.2.7, 2.4.2.8), encoded by 33959_._306_._peg_._1257.
- H2O + ADPribose → AMP + 2 H+ + ribose-5-phosphate in the cytosol. ADPribose ribophosphohydrolase (EC 3.6.1.-, 3.6.1.13, 3.6.1.21), encoded by 33959_._306_._peg_._1678.
- ATP + Deoxyadenosine ⇌ ADP + H+ + dAMP in the cytosol. ATP:deoxyadenosine 5'-phosphotransferase (EC 2.7.1.76), encoded by (33959_._306_._peg_._379 or 33959_._306_._peg_._380) and (33959_._306_._peg_._379 or 33959_._306_._peg_._380).
- ATP + H+ + dAMP ⇌ ADP + dADP in the cytosol. ATP:dAMP phosphotransferase (EC 2.7.4.11, 2.7.4.3), encoded by 33959_._306_._peg_._818.
- ADP + trdrd → H2O + dADP + trdox in the cytosol. 2'-Deoxyadenosine 5'-diphosphate:oxidized-thioredoxin 2'-oxidoreductase (EC 1.17.4.1), encoded by 33959_._306_._peg_._215 and 33959_._306_._peg_._216.
- ATP + GTP ⇌ AMP + 2 H+ + Guanosine 5'-triphosphate,3'-diphosphate in the cytosol. ATP:GTP 3'-diphosphotransferase (EC 2.7.6.5), encoded by 33959_._306_._peg_._1291 or (33959_._306_._peg_._1126 or 33959_._306_._peg_._1871).
- H2O + 2',3'-Cyclic AMP → H+ + 3'-AMP in the cytosol. 2',3'-Cyclic AMP 3'-nucleotidohydrolase (EC 3.1.4.16), encoded by 33959_._306_._peg_._1547.
- H2O + 2',3'-Cyclic GMP → H+ + Gp in the cytosol. 2',3'-Cyclic GMP 3'-nucleotidohydrolase (EC 3.1.4.16), encoded by 33959_._306_._peg_._1547.
- ATP + Adenosine ⇌ ADP + AMP + H+ in the cytosol. ATP:adenosine 5'-phosphotransferase (EC 2.7.1.20, 2.7.1.74), encoded by 33959_._306_._peg_._1934.
- GDP + trdrd → H2O + dGDP + trdox in the cytosol. 2'-Deoxyguanosine 5'-diphosphate:oxidized-thioredoxin 2'-oxidoreductase (EC 1.17.4.1), encoded by 33959_._306_._peg_._215 and 33959_._306_._peg_._216.
- H2O + 5-Hydroxyisourate → H+ + 5-Hydroxy-2-oxo-4-ureido-2,5-dihydro-1H-imidazole-5-carboxylate in the cytosol. 5-Hydroxyisourate amidohydrolase (EC 3.5.2.17), encoded by 33959_._306_._peg_._1341.
- 5-Hydroxy-2-oxo-4-ureido-2,5-dihydro-1H-imidazole-5-carboxylate → CO2 + (R)-Allantoin in the cytosol. rxn04457, no gene assigned.
- H2O + H+ + Deoxyadenosine → NH3 + Deoxyinosine in the cytosol. Deoxyadenosine aminohydrolase (EC 3.5.4.4), encoded by 33959_._306_._peg_._1923 or 33959_._306_._peg_._1924.
- H2O + H+ + Adenosine ⇌ NH3 + Inosine in the cytosol. Adenosine aminohydrolase (EC 3.5.4.4), encoded by 33959_._306_._peg_._1923 or 33959_._306_._peg_._1924.
- ATP + trdrd → H2O + dATP + trdox in the cytosol. 2'-Deoxyadenosine 5'-triphosphate:oxydized-thioredoxin 2'-oxidoreductase (EC 1.17.4.2), encoded by 33959_._306_._peg_._616.